PWY-8425 in an organism or community that the file does not name
Subsystem of GCA_001025215.1 (dienerlab/2026_strain_course), a genome-scale metabolic model of an organism or community that the file does not name. It holds 9 reactions and 2 genes.

reaction | equation | compartment | EC | gene rule | PMID
rxn06038_c0: (3R)-3-Hydroxyacyl-CoA:NADP+ oxidoreductase | NADP + (R)-3-Hydroxyacyl-CoA ⇌ H+ + NADPH + 3-Oxoacyl-CoA | cytosol | 1.1.1.330 | AP012330_1_1007 or AP012330_1_699 | -
rxn11381_c0: 3_Hydroxybutyryl_CoA_reductase | NAD + M_3_Hydroxybutyryl_CoA ⇌ 2 H+ + NADH + Acetoacetyl-CoA | cytosol | 1.1.1.36 | AP012330_1_1007 | -
rxn01453_c0: (R)-3-Hydroxybutanoyl-CoA:NADP+ oxidoreductase | H+ + NADPH + Acetoacetyl-CoA → NADP + (R)-3-Hydroxybutanoyl-CoA | cytosol | 1.1.1.36 | AP012330_1_1007 | -
rxn03861_c0: (S)-3-Hydroxybutanoyl-CoA:NADP+ oxidoreductase | 2 H+ + NADPH + Acetoacetyl-CoA → NADP + 3-Hydroxybutanoyl-CoA | cytosol | 1.1.1.36 | AP012330_1_1007 | -
rxn12767_c0: (3R)-3-Hydroxyacyl-CoA:NADP+ oxidoreductase | H+ + NADPH + 3-Oxodecanoyl-CoA ⇌ NADP + (R)-Hydroxydecanoyl-CoA | cytosol | 1.1.1.36 | AP012330_1_1007 | -
rxn12768_c0: (R)-Hydroxyacyl-CoA:NADP oxidoreductase | H+ + NADPH + 3-Oxododecanoyl-CoA ⇌ NADP + (R)-3-Hydroxydodecanoyl-CoA | cytosol | 1.1.1.36 | AP012330_1_1007 | -
rxn12769_c0: (3R)-3-Hydroxyacyl-CoA:NADP+ oxidoreductase | H+ + NADPH + 3-Oxotetradecanoyl-CoA ⇌ NADP + (R)-3-hydroxytetradecanoyl-coa | cytosol | 1.1.1.36 | AP012330_1_1007 | -
rxn12770_c0: (3R)-3-Hydroxyacyl-CoA:NADP+ oxidoreductase | H+ + NADPH + 3-Oxohexanoyl-CoA ⇌ NADP + (R)-Hydroxyhexanoyl-CoA | cytosol | 1.1.1.36 | AP012330_1_1007 | -
rxn12771_c0: (3R)-3-Hydroxyacyl-CoA:NADP+ oxidoreductase | H+ + NADPH + 3-Oxooctanoyl-CoA ⇌ NADP + (R)-Hydroxyoctanoyl-CoA | cytosol | 1.1.1.36 | AP012330_1_1007 | -

Genes: AP012330_1_1007, AP012330_1_699